Nitrotoluene degradation in Thermosphaera aggregans (strain DSM 11486 / M11TL)
Subsystem of Path2Models BMID000000140314, a genome-scale metabolic model of Thermosphaera aggregans (strain DSM 11486 / M11TL). It holds 1 reaction and 10 genes.
The model assigns no subsystems; reactions are grouped by the KEGG pathway of their KEGG reaction, so a group may be only a fragment of its pathway. Arrows are two-way because the pipeline did not curate directions.

reaction | equation | compartment | EC | gene rule | PMID
MNXR17778_i: R08034 | 2,4-Diamino-6-nitrotoluene ⇌ 2,4-Diamino-6-hydroxylaminotoluene | intracellular | 1.12.7.2, 1.12.99.6, 1.2.7.1, 1.2.7.4, 1.2.99.2, 2.1.1.245 | TAGG_RS01945 [Tagg_0386] or porA [Tagg_0387] or TAGG_RS01955 [Tagg_0388] or TAGG_RS01960 [Tagg_0389] or TAGG_RS04095 [Tagg_0826] or TAGG_RS04100 [Tagg_0827] or TAGG_RS04105 [Tagg_0828] or TAGG_RS04110 [Tagg_0829] or TAGG_RS01215 [Tagg_0237] or TAGG_RS01220 [Tagg_0238] | -